One subsystem of EMBL GEMs Bacteroides uniformis ATCC 8492, a genome-scale metabolic model of Bacteroides uniformis ATCC 8492: 45 reactions and 22 genes.
The model file names no subsystems; reactions are grouped by the subsystem or pathway that their identifiers have in BiGG, VMH, KEGG or MetaCyc, so a group may be only a fragment of its pathway.

1. 3-deoxy -D-manno-octulosonic -acid 8-phosphate synthase, EC 2.5.1.55
   D-Arabinose 5-phosphate + H2O + Phosphoenolpyruvate → 3-Deoxy-D-manno-octulosonate 8-phosphate + Phosphate  (cytosol)
   Genes: kdsA [WP_005828848_1]

2. 3-deoxy-manno-octulosonate-8-phosphatase, EC 3.1.3.45
   H2O + 3-Deoxy-D-manno-octulosonate 8-phosphate → 3-Deoxy-D-manno-2-octulosonate + Phosphate  (cytosol)
   Genes: QWU49_RS10245 [WP_005826358_1]

3. 3-deoxy-manno-octulosonate cytidylyltransferase, EC 2.7.7.38
   CTP + 3-Deoxy-D-manno-2-octulosonate → CMP-3-deoxy-D-manno-octulosonate + Diphosphate  (cytosol)
   Genes: kdsB [WP_005829071_1]

4. 3-deoxy-D-manno-octulosonic acid transferase, EC 2.4.99.12
   CMP-3-deoxy-D-manno-octulosonate + 2,3,2'3'-Tetrakis(beta-hydroxymyristoyl)-D-glucosaminyl-1,6-beta-D-glucosamine 1,4'-bisphosphate → CMP + H+ + KDO-lipid IV(A)  (cytosol)
   Genes: QWU49_RS06455 [WP_005825739_1]

5. 3-deoxy-D-manno-octulosonic acid transferase, EC 2.4.99.13
   CMP-3-deoxy-D-manno-octulosonate + KDO-lipid IV(A) → CMP + H+ + KDO(2)-lipid IV(A)  (cytosol)
   Genes: QWU49_RS06455 [WP_005825739_1]

6. Endotoxin Synthesis (lauroyl transferase), EC 2.3.1.241
   Dodecanoyl-ACP (n-C12:0ACP) + KDO(2)-lipid IV(A) → Acyl carrier protein + KDO(2)-lipid IV(A) with laurate  (cytosol)

7. UDP-N-acetylglucosamine acyltransferase, EC 2.3.1.129
   (R)-3-Hydroxytetradecanoyl-[acyl-carrier protein] + UDP-N-acetyl-D-glucosamine ⇌ Acyl carrier protein + UDP-3-O-(3-hydroxytetradecanoyl)-N-acetylglucosamine  (cytosol)
   Genes: lpxA [WP_005823711_1] or (QWU49_RS05585 [WP_004291965_1] and lpxA [WP_005823711_1])

8. UDP-2-N-acetylglucose-2,3-diamine acyltransferase
   (R)-3-Hydroxytetradecanoyl-[acyl-carrier protein] + UDP-2-N-acetylglucose-2,3-diamine ⇌ Acyl carrier protein + H+ + UDP-3-N-(3-hydroxytetradecanoyl)-2-N-acetylglucosediamine  (cytosol)
   Genes: lpxA [WP_005823711_1]

9. UDP-3-N-2-N-acetylglucosediamine deacetylase
   H2O + UDP-3-N-(3-hydroxytetradecanoyl)-2-N-acetylglucosediamine → Acetate + UDP-3-N-(3-hydroxytetradecanoyl)-glucose-2,3-diamine  (cytosol)

10. UDP-3-N-(3-hydroxymyristoyl)glucosediamine 2-N-acyltransferase
   (R)-3-Hydroxytetradecanoyl-[acyl-carrier protein] + UDP-3-N-(3-hydroxytetradecanoyl)-glucose-2,3-diamine → Acyl carrier protein + H+ + UDP-2,3-bis(3-hydroxytetradecanoyl)glucosediamine  (cytosol)
   Genes: lpxD [WP_005823705_1]

11. Lipid A disaccaride synthase (glucosediaminyl)
   2,3-Bis(3-hydroxytetradecanoyl)-beta-D-glucosediamine 1-phosphate + UDP-2,3-bis(3-hydroxytetradecanoyl)glucosediamine → H+ + UDP + Lipid A Disaccharide (glucosediaminyl)  (cytosol)
   Genes: lpxB [WP_005824044_1]

12. Tetraacyldisaccharide 4'kinase (glucosediaminyl)
   ATP + Lipid A Disaccharide (glucosediaminyl) → ADP + H+ + 2,3,2'3'-Tetrakis(beta-hydroxymyristoyl)-D-glucosaminyl-1,6-beta-D-glucosediaminyl 1,4'-bisphosphate  (cytosol)
   Genes: lpxK [WP_005828669_1]

13. 3-deoxy-D-manno-octulosonic acid transferase (glucosediaminyl)
   CMP-3-deoxy-D-manno-octulosonate + 2,3,2'3'-Tetrakis(beta-hydroxymyristoyl)-D-glucosaminyl-1,6-beta-D-glucosediaminyl 1,4'-bisphosphate → CMP + H+ + KDO-lipid IV(A) (glucosediaminyl)  (cytosol)
   Genes: QWU49_RS06455 [WP_005825739_1]

14. 3-deoxy-D-manno-octulosonic acid transferase (glucosediaminyl)
   CMP-3-deoxy-D-manno-octulosonate + KDO-lipid IV(A) (glucosediaminyl) → CMP + H+ + KDO(2)-lipid IV(A) (glucosediaminyl)  (cytosol)
   Genes: QWU49_RS06455 [WP_005825739_1]

15. Endotoxin Synthesis (lauroyl transferase) (glucosediaminyl)
   Dodecanoyl-ACP (n-C12:0ACP) + KDO(2)-lipid IV(A) (glucosediaminyl) → Acyl carrier protein + KDO(2)-lipid IV(A) with laurate (glucosediaminyl)  (cytosol)

16. Endotoxin Synthesis (myristoyl transferase) (glucosediaminyl)
   Myristoyl-ACP (n-C14:0ACP) + KDO(2)-lipid IV(A) with laurate (glucosediaminyl) → Acyl carrier protein + KDO(2)-lipid (A) (glucosediaminyl)  (cytosol)

17. Heptosyltransferase I (LPS core synthesis) (glucosediaminyl)
   ADP-L-glycero-D-manno-heptose + KDO(2)-lipid (A) (glucosediaminyl) → ADP + H+ + Heptosyl-kdo2-lipidA (glucosediaminyl)  (cytosol)

18. Heptosyltransferase II (LPS core synthesis) (glucosediaminyl)
   ADP-L-glycero-D-manno-heptose + Heptosyl-kdo2-lipidA (glucosediaminyl) → ADP + H+ + Heptosyl-heptosyl-kdo2-lipidA (glucosediaminyl)  (cytosol)

19. Glucosyltransferase (LPS core synthesis) (glucosediamine) (glucosyl-(1->4Hep1)-heptosyl-(1->3)-heptosyl-(1->5)-kdo2-lipidA)
   UDPglucose + Heptosyl-heptosyl-kdo2-lipidA (glucosediaminyl) → H+ + UDP + Glucosyl-heptosyl-heptosyl-kdo2-lipidA (glucosediamine)  (cytosol)

20. Heptosyltransferase (LPS core synthesis) (glucosediamine) (heptosyl-(1->3Hep2)-glucosyl-(1->4Hep1)-heptosyl-(1->3)-heptosyl-(1->5)-kdo2-lipidA)
   ADP-L-glycero-D-manno-heptose + Glucosyl-heptosyl-heptosyl-kdo2-lipidA (glucosediamine) → ADP + H+ + Heptosyl-glucosyl-heptosyl-heptosyl-kdo2-lipidA (glucosediamine)  (cytosol)

21. Geobacter metallireucens modelified lipid A transport via ABC system (periplasm)
   ATP [cytosol] + H2O [cytosol] + Heptosyl-glucosyl-heptosyl-heptosyl-kdo2-lipidA (glucosediamine) [cytosol] → ADP [cytosol] + H+ [cytosol] + Phosphate [cytosol] + Heptosyl-glucosyl-heptosyl-heptosyl-kdo2-lipidA (glucosediamine) [periplasm]
   Genes: QWU49_RS05730 [WP_005825904_1]

22. 4-amino-4-deoxy-L-arabinotransferase (LPS lipid A modification, periplasmic face of membrane))
   Undecaprenyl phosphate-4-amino-4-deoxy-L-arabinose + Heptosyl-glucosyl-heptosyl-heptosyl-kdo2-lipidA (glucosediamine) → Undecaprenyl phosphate + 4-Amino-4-deoxy-L-arabinose modified core oligosaccharide lipid A (G. metallireducens, variant 2)  (periplasm)

23. G. metallireducens core lipid A transport via ABC system (periplasm to extracellular)
   ATP [cytosol] + H2O [cytosol] + 4-Amino-4-deoxy-L-arabinose modified core oligosaccharide lipid A (G. metallireducens, variant 2) [periplasm] → ADP [cytosol] + H+ [cytosol] + Phosphate [cytosol] + 4-Amino-4-deoxy-L-arabinose modified core oligosaccharide lipid A (G. metallireducens, variant 2) [extracellular space]

24. Undecaprenyl phosphate transport (cytoplasm to periplasm)
   Undecaprenyl phosphate [periplasm] → Undecaprenyl phosphate [cytosol]

25. UDP-N-2,N-3-di-(3-hydroxyacyl)glucosediamine pyrophosphatase
   H2O + UDP-2,3-bis(3-hydroxytetradecanoyl)glucosediamine → 2 H+ + UMP + 2,3-Bis(3-hydroxytetradecanoyl)-beta-D-glucosediamine 1-phosphate  (cytosol)
   Genes: QWU49_RS02475 [WP_005824878_1]

26. UDP-3-O-acetylglucosamine deacetylase, EC 3.5.1.108
   H2O + UDP-3-O-(3-hydroxytetradecanoyl)-N-acetylglucosamine → Acetate + UDP-3-O-(3-hydroxytetradecanoyl)-D-glucosamine  (cytosol)
   Genes: QWU49_RS08700 [WP_005823709_1]

27. UDP-3-O-(3-hydroxymyristoyl)glucosamine acyltransferase, EC 2.3.1.191
   (R)-3-Hydroxytetradecanoyl-[acyl-carrier protein] + UDP-3-O-(3-hydroxytetradecanoyl)-D-glucosamine → Acyl carrier protein + H+ + UDP-2,3-bis(3-hydroxytetradecanoyl)glucosamine  (cytosol)
   Genes: lpxD [WP_005823705_1]

28. Lipid A disaccaride synthase, EC 2.4.1.182
   2,3-Bis(3-hydroxytetradecanoyl)-beta-D-glucosaminyl 1-phosphate + UDP-2,3-bis(3-hydroxytetradecanoyl)glucosamine → H+ + Lipid A Disaccharide + UDP  (cytosol)
   Genes: lpxB [WP_005824044_1]

29. Tetraacyldisaccharide 4'kinase, EC 2.7.1.130
   ATP + Lipid A Disaccharide → ADP + H+ + 2,3,2'3'-Tetrakis(beta-hydroxymyristoyl)-D-glucosaminyl-1,6-beta-D-glucosamine 1,4'-bisphosphate  (cytosol)
   Genes: lpxK [WP_005828669_1]

30. UDP-sugar hydrolase, EC 3.6.1.54
   H2O + UDP-2,3-bis(3-hydroxytetradecanoyl)glucosamine → 2 H+ + 2,3-Bis(3-hydroxytetradecanoyl)-beta-D-glucosaminyl 1-phosphate + UMP  (cytosol)
   Genes: QWU49_RS02475 [WP_005824878_1]

31. Endotoxin Synthesis (myristoyl transferase), EC 2.3.1.243
   KDO(2)-lipid IV(A) with laurate + Myristoyl-ACP (n-C14:0ACP) → Acyl carrier protein + KDO(2)-lipid (A)  (cytosol)

32. Lipid A transport via ABC system (periplasm)
   ATP [cytosol] + H2O [cytosol] + KDO(2)-lipid (A) [cytosol] → ADP [cytosol] + H+ [cytosol] + Phosphate [cytosol] + KDO(2)-lipid (A) [periplasm]
   Genes: QWU49_RS05730 [WP_005825904_1] or QWU49_RS08405 [WP_034525326_1]

33. Phosphoethanolamine transferase (c-C16:1)
   KDO(2)-lipid (A) + Phosphatidylethanolamine (dihexadec-9enoyl, n-C16:1) → 1,2-Diacyl-sn-glycerol (dihexadec-9-enoyl, n-C16:1) + Phosphoethanolamine KDO(2)-lipid (A)  (periplasm)
   Genes: QWU49_RS15045 [WP_005825514_1]

34. Phosphoethanolamine lipid A transport via vector (periplasm to extracellular)
   Phosphoethanolamine KDO(2)-lipid (A) [periplasm] → Phosphoethanolamine KDO(2)-lipid (A) [extracellular space]

35. Phosphoethanolamine transferase (c-C16:1)
   KDO(2)-lipid (A) + Phosphatidylethanolamine (dioctadec-11-enoyl, n-C18:1) → 1,2-Diacyl-sn-glycerol (dioctadec-11-enoyl, n-C18:1) + Phosphoethanolamine KDO(2)-lipid (A)  (periplasm)
   Genes: QWU49_RS15045 [WP_005825514_1]

36. Sedoheptulose 7-phosphate isomerase, EC 5.3.1.28
   Sedoheptulose 7-phosphate → D-Glycero-D-manno-heptose 7-phosphate  (cytosol)
   Genes: gmhA [WP_005825951_1]

37. D-glycero-D-manno-heptose 7-phosphate kinase
   ATP + D-Glycero-D-manno-heptose 7-phosphate → ADP + D-Glycero-D-manno-heptose 1,7-bisphosphate + H+  (cytosol)
   Genes: hldE [WP_005825953_1] or WP_005829447.1

38. D-glycero-D-manno-heptose 1,7-bisphosphate phosphatase
   D-Glycero-D-manno-heptose 1,7-bisphosphate + H2O → D-Glycero-D-manno-heptose 1-phosphate + Phosphate  (cytosol)
   Genes: QWU49_RS05645 [WP_005825952_1]

39. D-glycero-D-manno-hepose 1-phosphate adenyltransferase, EC 2.7.7.70
   ATP + D-Glycero-D-manno-heptose 1-phosphate + H+ → ADP-D-glycero-D-manno-heptose + Diphosphate  (cytosol)
   Genes: hldE [WP_005825953_1] or WP_005829447.1

40. ADP-D-glycero-D-manno-heptose epimerase, EC 5.1.3.20
   ADP-D-glycero-D-manno-heptose → ADP-L-glycero-D-manno-heptose  (cytosol)
   Genes: QWU49_RS04245 [WP_005830955_1]

41. UDP-N-acetylglucosamine 3-dehydrogenase, NAD-dependent
   Nicotinamide adenine dinucleotide + UDP-N-acetyl-D-glucosamine ⇌ H+ + Nicotinamide adenine dinucleotide - reduced + UDP-2-acetamido-2-deoxy-alpha-D-ribo-hexopyranos-3-ulose  (cytosol)
   Genes: QWU49_RS17860 [WP_005831805_1]

42. UDP-2-acetamido-2-deoxy-alpha-D-ribo-hexopyranos-3-ulose 3-aminotransferase
   L-Glutamate + UDP-2-acetamido-2-deoxy-alpha-D-ribo-hexopyranos-3-ulose ⇌ 2-Oxoglutarate + UDP-2-N-acetylglucose-2,3-diamine  (cytosol)
   Genes: QWU49_RS16620 [WP_005831265_1]

43. UDP-4''-ketopentose:UDP-4-amino-4-deoxy-L-arabinose aminotransferase, EC 2.6.1.87
   L-Glutamate + UDP-4-keto-pyranose ⇌ 2-Oxoglutarate + Uridine 5''-diphospho-{beta}-4-deoxy-4-amino-L-arabinose  (cytosol)
   Genes: pseC [WP_005829502_1]

44. UDP-glucuronate C-4'' decarboxylase, EC 1.1.1.305
   Nicotinamide adenine dinucleotide + UDP-D-glucuronate → CO2 + Nicotinamide adenine dinucleotide - reduced + UDP-4-keto-pyranose  (cytosol)

45. Transport (cytoplasm to periplasm)
   Undecaprenyl phosphate-4-amino-4-deoxy-L-arabinose [cytosol] → Undecaprenyl phosphate-4-amino-4-deoxy-L-arabinose [periplasm]

Genes: QWU49_RS04245, QWU49_RS05730, hldE, WP_005829447.1, QWU49_RS05645, kdsB, QWU49_RS10245, kdsA, QWU49_RS08405, lpxB, QWU49_RS06455, QWU49_RS15045, gmhA, lpxK, lpxD, QWU49_RS17860, QWU49_RS16620, lpxA, QWU49_RS05585, pseC, QWU49_RS08700, QWU49_RS02475

Subsystem: Lipopolysaccharide Biosynthesis / Recycling